Riboflavin metabolism in Gardnerella vaginalis
Subsystem of 2702.331 (emmamglass/bacterialvaginosis_interactions), a genome-scale metabolic model of Gardnerella vaginalis. It holds 4 reactions and 3 genes.
The model file names no subsystems; reactions are grouped by the subsystem or pathway that their identifiers have in BiGG, VMH, KEGG or MetaCyc, so a group may be only a fragment of its pathway.
The model names genes by KEGG entries, such as clt:CM240_0372. These are probably homologs, not this organism's own genes.

1. 5-amino-6-(5-phosphoribitylamino)uracil phosphatase, EC 3.1.3.-, 3.1.3.104
   5-Amino-6--5-phosphoribitylaminouracil + H2O → 4--1-D-Ribitylamino-5-aminouracil + Phosphate  (cytosol)
   Genes: clt:CM240_0372

2. ATP:riboflavin 5'-phosphotransferase, EC 2.7.1.26
   Riboflavin + ATP ⇌ ADP + FMN  (cytosol)
   Genes: gvg:HMPREF0421_20346 or sbr:SY1_23010

3. ATP:FMN adenylyltransferase, EC 2.7.7.2
   ATP + FMN → FAD + PPi  (cytosol)
   Genes: gvg:HMPREF0421_20346 or sbr:SY1_23010

4. FAD nucleotidohydrolase, EC 3.6.1.18, 3.6.1.9
   FAD + H2O → FMN + AMP + 2 H+  (cytosol)

Genes: clt:CM240_0372, gvg:HMPREF0421_20346, sbr:SY1_23010